A KEGG organism pathway
Organism: Acetobacter pasteurianus IFO 3283-03 (Prokaryotes > Bacteria > Alphaproteobacteria > Acetobacter)
Derived from the reference map by orthology, which does not show that the pathway is active here.

Genes:
  APA03_06250: isocitrate dehydrogenase [K00031; EC 1.1.1.42]
  APA03_13180: catalase [K03781; EC 1.11.1.6]
  sod (APA03_17440): superoxide dismutase SOD [K04564; EC 1.15.1.1]

Name of this pathway: Peroxisome - Acetobacter pasteurianus IFO 3283-03
KEGG pathway apf04146
Class: Cellular Processes > Transport and catabolism

Peroxisomes are essential organelles that play a key role in redox signalling and lipid homeostasis. They contribute to many crucial metabolic processes such as fatty acid oxidation, biosynthesis of ether lipids and free radical detoxification. The biogenesis of peroxisomes starts with the early peroxins PEX3, PEX16 and PEX19 and proceeds via several steps. The import of membrane proteins into peroxisomes needs PEX19 for recognition, targeting and insertion via docking at PEX3. Matrix proteins in the cytosol are recognized by peroxisomal targeting signals (PTS) and transported to the docking complex at the peroxisomal membrane. Peroxisomes' deficiencies lead to severe and often fatal inherited peroxisomal disorders (PD). PDs are usually classified in two groups. The first group is disorders of peroxisome biogenesis which include Zellweger syndrome, and the second group is single peroxisomal enzyme deficiencies.

Related pathways:
  Fatty acid degradation; Purine metabolism; Glycerophospholipid metabolism; Terpenoid backbone biosynthesis
